AGORA2 Edwardsiella tarda ATCC 23685: Citric acid cycle
Organism: Edwardsiella tarda ATCC 23685
20 reactions and 29 genes.

- Citrate <-> cis-Aconitate + Water in the cytosol. aconitase (half-reaction A, Citrate hydro-lyase) (EC 4.2.1.3), encoded by 500638.3.peg.2050.
- cis-Aconitate + Water <-> Isocitrate in the cytosol. aconitase (half-reaction B, Isocitrate hydro-lyase) (EC 4.2.1.3), encoded by 500638.3.peg.2050.
- Isocitrate + Nicotinamide adenine dinucleotide phosphate -> 2-Oxoglutarate + Carbon dioxide + Nicotinamide adenine dinucleotide phosphate - reduced in the cytosol. Isocitrate Dehydrogenase (NADP) (EC 1.1.1.42), encoded by 500638.3.1123_7.peg.
- 2-Oxoglutarate + proton + Thiamine diphosphate -> 3-Carboxy-1-hydroxypropyl-ThPP + Carbon dioxide in the cytosol. 2-oxoglutarate dehydrogenase (EC 1.2.4.2), encoded by 500638.3.1741_12.peg or 500638.3.1742_11.peg.
- 3-Carboxy-1-hydroxypropyl-ThPP + lipoamide <-> S-Succinyldihydrolipoamide + Thiamine diphosphate in the cytosol. 3-Carboxy-1-hydroxypropyl-ThPP:lipoamide (EC 1.2.4.2), encoded by 500638.3.1741_12.peg or 500638.3.1742_11.peg.
- Citrate -> Acetate + Oxaloacetate in the cytosol. Citrate Lyase (EC 4.1.3.6), encoded by 500638.3.peg.123 and 500638.3.peg.124 and 500638.3.peg.125.
- L-malate + Nicotinamide adenine dinucleotide <-> proton + Nicotinamide adenine dinucleotide - reduced + Oxaloacetate in the cytosol. Malate Dehydrogenase (EC 1.1.1.299, 1.1.1.37), encoded by 500638.3.266_38.peg.
- Citrate + Coenzyme A + proton <-> Acetyl-CoA + Water + Oxaloacetate in the cytosol. Oxaloacetate synthase, reversible (EC 2.3.3.1, 2.3.3.3, 4.1.3.7), encoded by 500638.3.1748.peg.
- ATP + Oxaloacetate -> ADP + Carbon dioxide + Phosphoenolpyruvate in the cytosol. phosphoenolpyruvate carboxykinase (EC 4.1.1.49), encoded by 500638.3.3109_20.peg.
- Flavin adenine dinucleotide reduced + Ubiquinone-8 <-> Flavin adenine dinucleotide oxidized + Ubiquinol-8 in the cytosol. succinate dehyrdogenase (EC 1.3.99.1), encoded by (500638.3.peg.1744 and 500638.3.peg.1745 and 500638.3.peg.1746 and 500638.3.peg.1747) or (500638.3.peg.217 and 500638.3.peg.218).
- Fumarate + Menaquinol 8 -> Menaquinone 8 + Succinate in the cytosol. fumarate reductase (EC 1.3.99.1), encoded by 500638.3.215_26.peg or 500638.3.216_24.peg or 500638.3.217_23.peg or 500638.3.218_22.peg.
- Menaquinone 8 + Succinate -> Fumarate + Menaquinol 8 in the cytosol. succinate dehydrogenase (irreversible) (menaquinone8), encoded by 500638.3.1744_28.peg or 500638.3.1745_27.peg or 500638.3.1746_33.peg or 500638.3.1747_29.peg.
- 2-Demethylmenaquinol 8 + Fumarate -> 2-Demethylmenaquinone 8 + Succinate in the cytosol. fumarate reductase (EC 1.3.99.1), encoded by 500638.3.215_26.peg or 500638.3.216_24.peg or 500638.3.217_23.peg or 500638.3.218_22.peg.
- Flavin adenine dinucleotide oxidized + Succinate -> Flavin adenine dinucleotide reduced + Fumarate in the cytosol. succinate dehydrogenase, no gene assigned.
- Fumarate + Ubiquinol-8 -> Ubiquinone-8 + Succinate in the cytosol. fumarate reductase (EC 1.3.99.1), no gene assigned.
- Ubiquinone-8 + Succinate -> Fumarate + Ubiquinol-8 in the cytosol. succinate dehydrogenase (irreversible) (EC 1.3.5.2), encoded by 500638.3.1744_28.peg or 500638.3.1745_27.peg or 500638.3.1746_33.peg or 500638.3.1747_29.peg.
- Fumarate + Water <-> L-malate in the cytosol. Fumarase (EC 4.2.1.2), encoded by 500638.3.1044_36.peg or 500638.3.1190_34.peg.
- L-malate + Nicotinamide adenine dinucleotide -> Carbon dioxide + Nicotinamide adenine dinucleotide - reduced + Pyruvate in the cytosol. malic enzyme (NAD) (EC 1.1.1.38), encoded by 500638.3.peg.2144.
- ATP + Coenzyme A + Succinate <-> ADP + hydrogenphosphate + Succinyl-CoA in the cytosol. succinyl-CoA synthetase (ADP-forming) (EC 6.2.1.5), encoded by 500638.3.1739_20.peg or 500638.3.1740_21.peg.
- dihydrolipoamide + Succinyl-CoA -> S-Succinyldihydrolipoamide + Coenzyme A in the cytosol. succinyl-CoA:enzyme N6-(dihydrolipoyl)lysine S-succinyltransferase, irreversible, encoded by 500638.3.1741_12.peg or 500638.3.1742_11.peg.

Genes: 500638.3.1741_12.peg, 500638.3.1742_11.peg, 500638.3.peg.2050, 500638.3.peg.123, 500638.3.peg.124, 500638.3.peg.125, 500638.3.215_26.peg, 500638.3.216_24.peg, 500638.3.217_23.peg, 500638.3.218_22.peg, 500638.3.1044_36.peg, 500638.3.1190_34.peg, 500638.3.1123_7.peg, 500638.3.266_38.peg, 500638.3.peg.2144, 500638.3.1748.peg, 500638.3.3109_20.peg, 500638.3.peg.1744, 500638.3.peg.1745, 500638.3.peg.1746, 500638.3.peg.1747, 500638.3.peg.217, 500638.3.peg.218, 500638.3.1744_28.peg, 500638.3.1745_27.peg, 500638.3.1746_33.peg, 500638.3.1747_29.peg, 500638.3.1739_20.peg, 500638.3.1740_21.peg